Pathway: Starch and sucrose metabolism - Pseudoalteromonas sp. CF6-2
KEGG pathway pscf00500
Organism: Pseudoalteromonas sp. CF6-2 (Prokaryotes > Bacteria > other Gammaproteobacteria > Pseudoalteromonas)
Projected from a reference pathway through KEGG orthologs, so not all of it need apply to this organism.
Only part of this genome's gene assignments is listed here.
Class: Metabolism > Carbohydrate metabolism

[Glycogen biosynthesis, glucose-1P => glycogen/starch (module M00854, complete in this genome)]
Step 1: D-Glucose 1-phosphate => UDP-glucose. UTP + D-Glucose 1-phosphate <=> Diphosphate + UDP-glucose (R00289, EC 2.7.7.9). Catalysed by UTP--glucose-1-phosphate uridylyltransferase: galU (L3Q70_01810), galU (L3Q70_12055).
Step 2: UDP-glucose => Amylose. Reaction R00292.
Step 3: From the substrate of step 1: D-Glucose 1-phosphate => ADP-glucose. ATP + D-Glucose 1-phosphate <=> Diphosphate + ADP-glucose (R00948, EC 2.7.7.27). Catalysed by glucose-1-phosphate adenylyltransferase: glgC (L3Q70_18795).
Step 4: ADP-glucose => Amylose. Reaction R02421.
Step 5: Amylose <=> Starch (R02110, EC 2.4.1.18). Catalysed by 1,4-alpha-glucan branching enzyme: glgB (L3Q70_18810).

[Further reactions]
* Starch => Maltodextrin. Starch + n H2O <=> (n+1) Maltodextrin (R11261, EC 3.2.1.68). Catalysed by isoamylase: glgX (L3Q70_18805).
* Starch => D-Glucose 1-phosphate. Starch + Orthophosphate <=> Amylose + D-Glucose 1-phosphate (R02111, EC 2.4.1.1). Catalysed by 4-alpha-glucanotransferase: malQ (L3Q70_18815).
* D-Glucose 1-phosphate <=> D-Glucose 6-phosphate (R08639, EC 5.4.2.2). Catalysed by phosphoglucomutase: pgm (L3Q70_08700).
* D-Glucose => D-Glucose 6-phosphate. ATP + D-Glucose <=> ADP + D-Glucose 6-phosphate (R00299, EC 2.7.1.2). Catalysed by glucokinase: glk (L3Q70_07515).
* D-Glucose 6-phosphate <=> D-Fructose 6-phosphate (R00771, EC 5.3.1.9). Catalysed by glucose-6-phosphate isomerase: pgi (L3Q70_10645).
* Cellobiose => D-Glucose. Cellobiose + H2O <=> 2 D-Glucose (R00306, EC 3.2.1.21). Catalysed by beta-glucosidase: L3Q70_03470, L3Q70_04755.
* Cellodextrin => Cellobiose + D-Glucose. Cellodextrin + (n-2) H2O <=> (n-2) D-Glucose + Cellobiose (R02887, EC 3.2.1.21). Catalysed by beta-glucosidase: L3Q70_03470, L3Q70_04755.
* Maltose => D-Glucose + Amylose. Amylose + n D-Glucose <=> n Maltose (R05196, EC 2.4.1.25). Catalysed by 4-alpha-glucanotransferase: malQ.
* UDP-glucose => Cellulose. UDP-glucose + Cellulose <=> UDP + Cellulose (R02889, EC 2.4.1.12). Catalysed by cellulose synthase (UDP-forming): bcsA (L3Q70_05400).
* beta-D-Glucoside => D-Glucose. beta-D-Glucoside + H2O <=> D-Glucose + ROH (R03527, EC 3.2.1.21). Catalysed by beta-glucosidase: L3Q70_03470, L3Q70_04755.

[Modules complete in this genome]
* Glycogen biosynthesis, glucose-1P => glycogen/starch (M00854)
